protein (wtscott31/megasphaera-mjr8396c-gem): cis-genanyl-CoA degradation
Organism: an organism or community that the file does not name
4 reactions and 1 gene.

1. Acetate:CoA ligase (AMP-forming), EC 6.2.1.1
   ATP + CoA + Acetate → PPi + H+ + AMP + Acetyl-CoA  (cytosol)

2. ATP:acetate adenylyltransferase, EC 6.2.1.1
   ATP + Acetate → PPi + Acetyl adenylate  (cytosol)

3. acetyl adenylate:CoA acetyltransferase, EC 6.2.1.1
   CoA + Acetyl adenylate → H+ + AMP + Acetyl-CoA  (cytosol)

4. geranoyl-CoA:carbon-dioxide ligase (ADP-forming), EC 6.4.1.5
   ATP + H2CO3 + Geranoyl-CoA ⇌ Phosphate + H+ + ADP + Isohexenyl-glutaconyl-CoA  (cytosol)
   Genes: WP_370866488.1